One subsystem of universal_model (complicatedZ/CGP), a genome-scale metabolic model of an organism or community that the file does not name: 19 reactions and 18 genes.

reaction | equation | compartment | EC | gene rule | PMID
3,4-Dihydroxy-2-butanone-4-phosphate synthase | D-ribulose 5-phosphate(2-) -> 3,4-dihydroxy-2-butanone 4-phosphate + Formate + H+ | cytosol | 4.1.99.12 | 591001.3.376_6.peg | -
riboflavin synthase | 4-(1-D-Ribitylamino)-5-aminouracil + 3,4-dihydroxy-2-butanone 4-phosphate -> 6,7-Dimethyl-8-(1-D-ribityl)lumazine + 2 H2O + phosphate | cytosol | 2.5.1.9 | 591001.3.377_8.peg | -
riboflavin synthase | 2 6,7-Dimethyl-8-(1-D-ribityl)lumazine -> 4-(1-D-Ribitylamino)-5-aminouracil + Riboflavin | cytosol | 2.5.1.9 | 591001.3.375_10.peg | -
Riboflavin Kinase | ATP + Riboflavin -> ADP + FMN + H+ | cytosol | 2.7.1.26 | 591001.3.1329_19_17.peg | -
FMN Adenylyltransferase | ATP + FMN + H+ -> FAD + Diphosphate | cytosol | 2.7.7.2 | 591001.3.1329_19_17.peg | -
FMN reductase | FMN + H+ + NADH -> Reduced FMN + NAD+ | cytosol | 1.5.1.29 | DJ41_RS10280 | -
FMN reductase | FMN + H+ + NADPH -> Reduced FMN + NADP+ | cytosol | 1.5.1.29 | 349741.23.peg.295 | -
CTP:riboflavin 5-phosphotransferase | CTP + Riboflavin <-> CDP + FMN + H+ | cytosol | - | YP_003614602.1 | -
Acid Phosphatase (FMN) | FMN + H2O -> phosphate + Riboflavin | cytosol | 3.1.3.2 | WP_000114293.1 or WP_000985541.1 | -
FAD reductase | FAD + H+ + NADH -> FADH2 + NAD+ | cytosol | 1.5.1.36, 1.5.1.37, 1.5.1.45 | g.2555.peg.309 | -
GTP cyclohydrolase II | GTP + 3 H2O -> 2,5-Diamino-6-hydroxy-4-(5-phosphoribosylamino)-pyrimidine + Formate + 2 H+ + Diphosphate | cytosol | 3.5.4.25 | 591001.3.376_6.peg | -
diaminohydroxyphosphoribosylaminopyrimidine deaminase | 2,5-Diamino-6-hydroxy-4-(5-phosphoribosylamino)-pyrimidine + H2O + H+ -> 5-Amino-6-(5-phosphoribosylamino)uracil + Ammonium | cytosol | 3.5.4.26 | (g.2555.peg.1721 or g.2555.peg.1997) and g.2555.peg.1997 | -
5-amino-6-(5-phosphoribosylamino)uracil reductase | 5-Amino-6-(5-phosphoribosylamino)uracil + H+ + NADPH -> 5-Amino-6-(5-phosphoribitylamino)uracil + NADP+ | cytosol | 1.1.1.193 | 591001.3.374_2_5.peg | -
pyrimidine phosphatase | 5-Amino-6-(5-phosphoribitylamino)uracil + H2O -> 4-(1-D-Ribitylamino)-5-aminouracil + phosphate | cytosol | 3.1.3.- | - | -
GTP cyclohydrolase II (25drapp) | GTP + 3 H2O -> 2,5-Diamino-6-(ribosylamino)-4-(3H)-pyrimidinone 5-phosphate + Formate + 2 H+ + Diphosphate | cytosol | 3.5.4.25 | 591001.3.peg.376 | -
diaminohydroxyphosphoribosylaminopryrimidine deaminase (25drapp) | 2,5-Diamino-6-(ribosylamino)-4-(3H)-pyrimidinone 5-phosphate + H2O + H+ -> 5-Amino-6-(5-phosphoribosylamino)uracil + Ammonium | cytosol | 3.5.4.26 | 591001.3.374_2_5.peg | -
GTP diphosphokinase | ATP + GTP -> AMP + Guanosine 3-diphosphate 5-triphosphate + H+ | cytosol | 2.7.6.5 | g.2555.peg.957 or g.2555.peg.2071 | -
5-Nucleotidase (dTMP) | H2O + NMN -> phosphate + N-Ribosylnicotinamide | cytosol | 3.1.3.35, 3.1.3.5, 3.1.3.89 | g.2555.peg.1693 | -
Ferroxidase | 4 Fe2+ + 4 H+ + O2 -> 4 Fe3+ + 2 H2O | cytosol | 1.16.3.1 | HMPREF0015_RS05945 | -

Genes: 591001.3.374_2_5.peg, 591001.3.376_6.peg, g.2555.peg.1721, g.2555.peg.1997, g.2555.peg.309, 591001.3.1329_19_17.peg, 591001.3.peg.376, g.2555.peg.957, g.2555.peg.2071, g.2555.peg.1693, 591001.3.377_8.peg, 591001.3.375_10.peg, DJ41_RS10280, HMPREF0015_RS05945, 349741.23.peg.295, YP_003614602.1, WP_000114293.1, WP_000985541.1

Subsystem: Vitamin B2 metabolism